SRR9220107.asm1 (Gibbons-Lab/2021_microbiome_course_data): Lysine metabolism
Organism: an organism or community that the file does not name
11 reactions and 11 genes.
The model file names no subsystems; reactions are grouped by the subsystem or pathway that their identifiers have in BiGG, VMH, KEGG or MetaCyc, so a group may be only a fragment of its pathway.

- 5-Aminopentanoate + 2-Oxoglutarate <=> L-Glutamate + 5-Oxopentanoate in the cytosol. 5-aminopentanoate:2-oxoglutarate aminotransferase (EC 2.6.1.48), encoded by k141_54_5. Rhea 10212, 10213; KEGG R02274; MetaNetX MNXR95904.
- H2O + NAD+ + 5-Oxopentanoate <=> Glutarate + 2 H+ + NADH in the cytosol. Glutarate-semialdehyde:NAD+ oxidoreductase (EC 1.2.1.20), encoded by k141_104_16 or k141_54_4. Rhea 12064, 12065; KEGG R02401; MetaNetX MNXR102248.
- ATP + CoA + Glutarate => ADP + Glutaryl-CoA mitochondria + Phosphate in the cytosol. Glutaryl-CoA synthetase (EC 6.2.1.6), encoded by k141_32_26. Rhea 14169, 14170; KEGG R02402; MetaNetX MNXR100212.
- S-Glutaryldihydrolipoamide + CoA <=> Dihydrolipoamide + Glutaryl-CoA mitochondria in the cytosol. Glutaryl CoAdihydrolipoamide S succinyltransferase (EC 2.3.1.61), encoded by k141_32_28 or k141_32_29. MetaNetX MNXR100213.
- FAD + Glutaryl-CoA mitochondria + H+ => Crotonoyl-CoA + CO2 + FADH2 in the cytosol. Glutaryl-CoA dehydrogenase (citosol) (EC 1.3.8.6, 1.3.99.7), encoded by k141_218_80. Rhea 13389, 13390; KEGG R02487; MetaNetX MNXR100293.
- 2-Oxoglutarate + Glutarate + O2 => (S)-2-Hydroxyglutarate + CO2 + Succinate in the cytosol. Glutarate hydroxylase, encoded by k141_54_2.
- L-Lysine <=> D-Lysine in the cytosol. Lysine racemase (EC 5.1.1.5, 5.1.1.9), encoded by k141_61_20. Rhea 22864, 22865; KEGG R00460; MetaNetX MNXR101263.
- FAD + H2O + D-Lysine => 6-Amino-2-oxohexanoate + FADH2 + Ammonium in the cytosol. D Amino acid dehydrogenase, encoded by k141_18_21.
- 2-Oxoglutarate + D-Lysine <=> 6-Amino-2-oxohexanoate + D-Glutamate in the cytosol. D Lysine2 oxoglutarate aminotransferase, encoded by k141_61_19. Rhea 30875, 30876; MetaNetX MNXR97506.
- D-Lysine + Pyruvate <=> 6-Amino-2-oxohexanoate + D-Alanine in the cytosol. D Lysinepyruvate aminotransferase, encoded by k141_61_19. MetaNetX MNXR97507.
- 2 Oxoadipate + H+ + Lipoamide => S-Glutaryldihydrolipoamide + CO2 in the cytosol. 2 Oxoadipatelipoamde 2 oxidoreductase decarboxylating and acceptor succinylating (EC 1.2.4.2), encoded by k141_32_28. MetaNetX MNXR102246.